A KEGG organism pathway
Organism: Lactococcus lactis subsp. lactis CV56 (Prokaryotes > Bacteria > Bacilli > Lactococcus)
Projected from a reference pathway through KEGG orthologs, so not all of it need apply to this organism.

Genes:
ybbB (CVCAS_0095): conserved hypothetical protein [K24915]
ybeH (CVCAS_0122): Transmembrane protein [K24915]
yiiE (CVCAS_0822): Transmembrane protein [K24915]
yoaH (CVCAS_1333): conserved hypothetical protein [K24915]
lnbA (CVCAS_1399): lacto-N-biosidase [K12373; EC 3.2.1.52]

The pathway described above: Lysosome - Lactococcus lactis subsp. lactis CV56
KEGG pathway llt04142
Class: Cellular Processes > Transport and catabolism

Lysosomes are membrane-delimited organelles in animal cells serving as the cell's main digestive compartment to which all sorts of macromolecules are delivered for degradation. They contain more than 40 hydrolases in an acidic environment (pH of about 5). After synthesis in the ER, lysosomal enzymes are decorated with mannose-6-phosphate residues, which are recognized by mannose-6-phosphate receptors in the trans-Golgi network. They are packaged into clathrin-coated vesicles and are transported to late endosomes. Substances for digestion are acquired by the lysosomes via a series of processes including endocytosis, phagocytosis, and autophagy.
